Citric acid cycle in Escherichia coli KTE28
Subsystem of AGORA2 Escherichia coli KTE28, a genome-scale metabolic model of Escherichia coli KTE28, version 2.01. It holds 26 reactions and 50 genes.

- Citrate ⇌ cis-Aconitate + Water in the cytosol. aconitase (half-reaction A, Citrate hydro-lyase) (EC 4.2.1.3), encoded by WEO_RS22360 or (WEO_RS16685 and (WP_001526940.1 or WEO_RS16685)).
- cis-Aconitate + Water ⇌ Isocitrate in the cytosol. aconitase (half-reaction B, Isocitrate hydro-lyase) (EC 4.2.1.3), encoded by WEO_RS22360 or (WEO_RS16685 and (WEO_RS16685 or WP_001526940.1)).
- Isocitrate + Nicotinamide adenine dinucleotide → 2-Oxoglutarate + Carbon dioxide + Nicotinamide adenine dinucleotide - reduced in the cytosol. isocitrate dehydrogenase NAD irreversible, no gene assigned.
- 2-Oxoglutarate + proton + Thiamine diphosphate → 3-Carboxy-1-hydroxypropyl-ThPP + Carbon dioxide in the cytosol. 2-oxoglutarate dehydrogenase (EC 1.2.4.2), encoded by 1169347.3.184_13.peg or 1169347.3.4507_11.peg or 1169347.3.4508_12.peg or 1169347.3.4509_13.peg or 1169347.3.763_11.peg or 1169347.3.764_12.peg.
- 3-Carboxy-1-hydroxypropyl-ThPP + lipoamide ⇌ S-Succinyldihydrolipoamide + Thiamine diphosphate in the cytosol. 3-Carboxy-1-hydroxypropyl-ThPP:lipoamide (EC 1.2.4.2), encoded by 1169347.3.184_13.peg or 1169347.3.4507_11.peg or 1169347.3.4508_12.peg or 1169347.3.4509_13.peg or 1169347.3.763_11.peg or 1169347.3.764_12.peg.
- Isocitrate + Nicotinamide adenine dinucleotide phosphate → 2-Oxoglutarate + Carbon dioxide + Nicotinamide adenine dinucleotide phosphate - reduced in the cytosol. Isocitrate Dehydrogenase (NADP) (EC 1.1.1.42), encoded by 1169347.3.1156_7.peg or 1169347.3.1242_7.peg or 1169347.3.1806_7.peg.
- Isocitrate → glyoxylate + Succinate in the cytosol. Isocitrate lyase (EC 4.1.3.1), encoded by 1169347.3.4452_41.peg.
- Flavin adenine dinucleotide oxidized + Succinate → Flavin adenine dinucleotide reduced + Fumarate in the cytosol. succinate dehydrogenase, no gene assigned.
- Fumarate + Menaquinol 8 → Menaquinone 8 + Succinate in the cytosol. fumarate reductase (EC 1.3.99.1), encoded by 1169347.3.4641_26.peg or 1169347.3.4642_24.peg.
- L-malate + Menaquinone 8 → Menaquinol 8 + Oxaloacetate in the cytosol. Malate dehydrogenase (menaquinone 8 as acceptor) (EC 1.1.5.4), encoded by 1169347.3.2547_40.peg.
- L-malate + Nicotinamide adenine dinucleotide ⇌ proton + Nicotinamide adenine dinucleotide - reduced + Oxaloacetate in the cytosol. Malate Dehydrogenase (EC 1.1.1.299, 1.1.1.37), encoded by 1169347.3.3409_38.peg or 1169347.3.3627_38.peg or 1169347.3.4513_38.peg or 1169347.3.836_38.peg.
- ITP(3-) + Oxaloacetate → Carbon dioxide + IDP(3-) + Phosphoenolpyruvate in the cytosol. ITP oxaloacetate carboxy lyase adding ITP phosphoenolpyruvate forming, irreversible, encoded by WEO_RS04130.
- Citrate + Coenzyme A + proton ⇌ Acetyl-CoA + Water + Oxaloacetate in the cytosol. Oxaloacetate synthase, reversible (EC 2.3.3.1, 2.3.3.3, 4.1.3.7), encoded by 1169347.3.756.peg.
- ATP + Oxaloacetate → ADP + Carbon dioxide + Phosphoenolpyruvate in the cytosol. phosphoenolpyruvate carboxykinase (EC 4.1.1.49), encoded by WEO_RS05330.
- Menaquinone 8 + Succinate → Fumarate + Menaquinol 8 in the cytosol. succinate dehydrogenase (irreversible) (menaquinone8), encoded by 1169347.3.4497_27.peg or 1169347.3.4693_27.peg or 1169347.3.758_29.peg or 1169347.3.759_33.peg.
- 2-Demethylmenaquinol 8 + Fumarate → 2-Demethylmenaquinone 8 + Succinate in the cytosol. fumarate reductase (EC 1.3.99.1), encoded by 1169347.3.4641_26.peg or 1169347.3.4642_24.peg.
- Ubiquinone-8 + Succinate → Fumarate + Ubiquinol-8 in the cytosol. succinate dehydrogenase (irreversible) (EC 1.3.5.2), encoded by 1169347.3.4497_27.peg or 1169347.3.4693_27.peg or 1169347.3.758_29.peg or 1169347.3.759_33.peg.
- Fumarate + Ubiquinol-8 → Ubiquinone-8 + Succinate in the cytosol. fumarate reductase (EC 1.3.99.1), no gene assigned.
- ATP + Coenzyme A + Succinate ⇌ ADP + hydrogenphosphate + Succinyl-CoA in the cytosol. succinyl-CoA synthetase (ADP-forming) (EC 6.2.1.5), encoded by 1169347.3.4510_21.peg or 1169347.3.4511_20.peg or 1169347.3.765_21.peg or 1169347.3.766_20.peg.
- dihydrolipoamide + Succinyl-CoA → S-Succinyldihydrolipoamide + Coenzyme A in the cytosol. succinyl-CoA:enzyme N6-(dihydrolipoyl)lysine S-succinyltransferase, irreversible, encoded by 1169347.3.184_13.peg or 1169347.3.4507_11.peg or 1169347.3.4508_12.peg or 1169347.3.4509_13.peg or 1169347.3.763_11.peg or 1169347.3.764_12.peg.
- Fumarate + Water ⇌ L-malate in the cytosol. Fumarase (EC 4.2.1.2), encoded by 1169347.3.1876_36.peg or 1169347.3.1877_34.peg or 1169347.3.4597_35.peg or 1169347.3.4627_36.peg.
- Flavin adenine dinucleotide oxidized + L-malate → Flavin adenine dinucleotide reduced + Oxaloacetate in the cytosol. (S)-Malate:FAD oxidoreductase, irreversible, encoded by WEO_RS11305 or WP_000758050.1.
- L-malate + Ubiquinone-8 → Oxaloacetate + Ubiquinol-8 in the cytosol. Malate dehydrogenase (ubiquinone 8 as acceptor) (EC 1.1.5.4), encoded by 1169347.3.2547_40.peg.
- L-malate + Nicotinamide adenine dinucleotide → Carbon dioxide + Nicotinamide adenine dinucleotide - reduced + Pyruvate in the cytosol. malic enzyme (NAD) (EC 1.1.1.38), encoded by WEO_RS15710 or WP_000433462.1.
- Citrate → Acetate + Oxaloacetate in the cytosol. Citrate Lyase (EC 4.1.3.6), encoded by WEO_RS20150 or WEO_RS20155 or WEO_RS20145.
- Flavin adenine dinucleotide reduced + Ubiquinone-8 ⇌ Flavin adenine dinucleotide oxidized + Ubiquinol-8 in the cytosol. succinate dehyrdogenase (EC 1.3.99.1), encoded by ((WEO_RS19665 or WEO_RS01220) and (WEO_RS19670 or WEO_RS01215 or WEO_RS00965 or WP_000775540.1)) or WEO_RS19680 or WEO_RS19675.

Genes: 1169347.3.184_13.peg, 1169347.3.4507_11.peg, 1169347.3.4508_12.peg, 1169347.3.4509_13.peg, 1169347.3.763_11.peg, 1169347.3.764_12.peg, WEO_RS22360, WEO_RS16685, WP_001526940.1, WEO_RS20150, WEO_RS20155, WEO_RS20145, 1169347.3.4641_26.peg, 1169347.3.4642_24.peg, 1169347.3.1876_36.peg, 1169347.3.1877_34.peg, 1169347.3.4597_35.peg, 1169347.3.4627_36.peg, 1169347.3.1156_7.peg, 1169347.3.1242_7.peg, 1169347.3.1806_7.peg, 1169347.3.4452_41.peg, WEO_RS11305, WP_000758050.1, 1169347.3.3409_38.peg, 1169347.3.3627_38.peg, 1169347.3.4513_38.peg, 1169347.3.836_38.peg, 1169347.3.2547_40.peg, WEO_RS15710, WP_000433462.1, WEO_RS04130, 1169347.3.756.peg, WEO_RS05330, WEO_RS19665, WEO_RS01220, WEO_RS19670, WEO_RS01215, WEO_RS00965, WP_000775540.1, WEO_RS19680, WEO_RS19675, 1169347.3.4497_27.peg, 1169347.3.4693_27.peg, 1169347.3.758_29.peg, 1169347.3.759_33.peg, 1169347.3.4510_21.peg, 1169347.3.4511_20.peg, 1169347.3.765_21.peg, 1169347.3.766_20.peg